One subsystem of Path2Models BMID000000140722, a genome-scale metabolic model of Megasphaera elsdenii DSM 20460: 2 reactions and 3 genes.
The model assigns no subsystems; reactions are grouped by the KEGG pathway of their KEGG reaction, so a group may be only a fragment of its pathway. Arrows are two-way because the pipeline did not curate directions.

reaction | equation | compartment | EC | gene rule | PMID
phenylacetonitrile aminohydrolase | 2 H2O + phenylacetonitrile <=> NH4(+) + phenylacetate | intracellular | 3.5.5.1 | MELS_1676 | -
R05508 | (S)-lactate + acetyl-CoA(4-) <=> lactoyl-CoA(4-) + acetate | intracellular | 2.8.3.1 | MELS_0464 or MELS_0742 | -

Subsystem: Styrene degradation